AGORA2 Escherichia coli 99 1775, a genome-scale metabolic model of Escherichia coli 99 1775: subsystems with one or two reactions

Polycyclic aromatic hydrocarbon degradation
- 1-Hydroxy-2-naphthoate + 2 H+ + NADH + O2 → 1,2-Naphthalenediol + CO2 + H2O + NAD+ in the cytosol. Salicylate hydroxylase (EC 1.14.13.1), encoded by WP_000170147.1.
- H+ + NADH + O2 + Salicylic acid, o-Hydroxybenzoic acid → Catechol + CO2 + H2O + NAD+ in the cytosol. salicylate,NADH:oxygen oxidoreductase (1-hydroxylating, decarboxylating) (EC 1.14.13.1), encoded by WP_000170147.1.

Chlorocyclohexane and chlorobenzene degradation
- 2-Chloro-cis,cis-muconate + H+ ⇌ Hydrochloric Acid + trans-4-Carboxymethylenebut-2-en-4-olide in the cytosol. 2-chloro-2,5-dihydro-5-oxofuran-2-acetate lyase (decyclizing), encoded by WP_001689493.1 or WP_001689137.1.
- 2-Chloro-2,5-dihydro-5-oxofuran-2-acetate ⇌ 3-Chloro-cis,cis-muconate + H+ in the cytosol. (2R)-2-chloro-2,5-dihydro-5-oxofuran-2-acetate lyase (ring-opening), encoded by WP_001689137.1 or WP_001689493.1.

Zeatin biosynthesis
- ATP + Dimethylallyl diphosphate + H+ ⇌ Isopentenyladenosine-5-triphosphate + Diphosphate in the cytosol. 2-Isopentenyl-diphosphate:ATP delta2-isopentenyltransferase, encoded by WP_000764731.1 or BB93_RS07030.
- ADP + Dimethylallyl diphosphate + H+ ⇌ Isopnetenyladenosine-5-diphosphate + Diphosphate in the cytosol. 2-Isopentenyl-diphosphate:ADP delta2-isopentenyltransferase, encoded by BB93_RS07030 or WP_000764731.1.

Toluene degradation
- (Hydroxymethylphenyl)succinyl-CoA + NAD+ ⇌ Benzoylsuccinyl-CoA + H+ + NADH in the cytosol. (3S)-3-Hydroxyacyl-CoA:NAD+ oxidoreductase, encoded by BB93_RS11050 or BB93_RS03860.
- 4-Methylmuconolactone ⇌ 3-Methylmuconolactone in the cytosol. 4-Carboxymethyl-4-methylbut-2-en-1,4-olide methylmutase, encoded by WP_001295318.1.

Carbon fixation pathways in prokaryotes
- 3-hydroxypropanoyl-CoA(4-) ⇌ H2O + acryloyl-CoA(4-) in the cytosol. 3-Hydroxypropionyl-CoA hydro-lyase, encoded by (BB93_RS11050 or BB93_RS03860) or (BB93_RS13520 or WP_001069467.1).

Glycine, serine and threonine metabolism
- 2-Aminobut-2-enoate + H2O ⇌ 2-Oxobutanoate + Ammonium in the cytosol. 2-Aminobut-2-enoate aminohydrolase (spontaneous), encoded by BB93_RS13155.

Atrazine degradation
- Biuret + H2O ⇌ Allophanate + Ammonium in the cytosol. biuret amidohydrolase, encoded by BB93_RS22470 or WP_000114984.1.
- Biuret + H2O + H+ ⇌ CO2 + Ammonium + Urea in the cytosol. Biuret amidohydrolase, encoded by WP_000114984.1 or BB93_RS22470.

Transport, extracellular
- Benzamide [extracellular space] ⇌ Benzamide [periplasm]. Benzamide diffusion extracellular to periplasm, no gene assigned.

C5-branched dibasic acid metabolism
- (3S)-Citryl-CoA ⇌ Acetyl-CoA + H+ + Oxaloacetate in the cytosol. (3S)-citryl-CoA oxaloacetate-lyase (acetyl-CoA-forming), encoded by WP_000478717.1 or BB93_RS17235.

Oxidative phosphorylation
- 2 Ferrocytochrome C + Hydrogen peroxide + 2 H+ → 2 Ferricytochrome c + 2 H2O in the cytosol. Cytochrome c peroxidase (EC 1.11.1.5), encoded by WP_000784815.1.
- H2O + Diphosphate → H+ + 2 phosphate in the cytosol. Inorganic Diphosphatase (EC 3.6.1.1), encoded by BB93_RS01955 or WP_000055075.1.

Steroid metabolism
- 25(S)-trihydroxycoprostanoyl-CoA + NAD+ ⇌ 3a,7a-Dihydroxy-5b-24-oxocholestanoyl-CoA + H+ + NADH in the cytosol. 3alpha,7alpha,24-trihydroxy-5beta-cholestanoyl-CoA oxidoreductase (NAD), encoded by BB93_RS03860 or BB93_RS11050.
- 11-deoxycorticosterone ⇌ 20-Hydroxy-3-oxopregn-4-en-21-al in the cytosol. 11-Deoxycorticosterone ketol-isomerase, encoded by BB93_RS08965 or WP_001033899.1.

Biosynthesis of siderophore group nonribosomal peptides
- H2O + Isochorismate → 2,3-Dihydro-2,3-dihydroxybenzoate + Pyruvate in the cytosol. isochorismatase (EC 3.3.2.1), encoded by BB93_RS20595 or WP_000891621.1.
- 2,3-Dihydro-2,3-dihydroxybenzoate + NAD+ ⇌ 2,3-Dihydroxybenzoate + H+ + NADH in the cytosol. 2,3-dihydro-2,3-dihydroxybenzoate dehydrogenase (EC 1.3.1.28), encoded by BB93_RS20590.

Polyketide sugar unit biosynthesis
- CDP-4-dehydro-3-6-dideoxy-D-glucose + H2O + NAD+ ⇌ CDP-4-dehydro-6-deoxy-D-glucose + H+ + NADH in the cytosol. CDP-4-dehydro-3,6-dideoxy-D-glucose:NAD+ 3-oxydoreductase, encoded by WP_000643341.1 or WP_000667043.1.
- CDP-4-dehydro-3-6-dideoxy-D-glucose + H2O + NADP+ ⇌ CDP-4-dehydro-6-deoxy-D-glucose + H+ + NADPH in the cytosol. CDP-4-dehydro-3,6-dideoxy-D-glucose:NADP+ 3-oxydoreductase, encoded by WP_000667043.1 or WP_000643341.1.

Nicotine degradation
- 2,3-Dimethylmalate ⇌ Propionate + Pyruvate in the cytosol. 2,3-Dimethylmalate pyruvate-lyase, encoded by WP_000640002.1.

Diterpenoid biosynthesis
- 2-Oxoglutarate + Gibberellin A9 + O2 ⇌ CO2 + Gibberellin A4 + Succinate in the cytosol. (Gibberellin-9),2-oxoglutarate:oxygen oxidoreductase (3beta-hydroxylating), encoded by WP_000004024.1.
- 2-Oxoglutarate + Gibberellin 20 + O2 → CO2 + Gibberellin 1 + Succinate in the cytosol. (Gibberellin-20),2-oxoglutarate:oxygen oxidoreductase (3beta-hydroxylating), encoded by WP_000004024.1.

Heparan sulfate degradation
- H2O + Lactulose → D-Fructose + D-Galactose in the cytosol. B-galactosidase (Lactulose), encoded by 1005438.3.3518_12.peg or 1005438.3.427_12.peg.

tRNA Charging
- L-Glutamyl-tRNA(Glu) + H+ + NADPH → L-Glutamate 1-semialdehyde + NADP+ + tRNA (Glu) in the cytosol. glutamyl-tRNA reductase (EC 1.2.1.70), no gene assigned.
- ATP + L-glutamate + tRNA (Glu) → AMP + L-Glutamyl-tRNA(Glu) + Diphosphate in the cytosol. Glutamyl-tRNA synthetase (EC 6.1.1.17), encoded by BB93_RS00345.

Glycosphingolipid metabolism
- gibberellin A1(1-) + H2O → GA2 + D-Galactose in the cytosol. Beta-Galactosidase (EC 3.2.1.23), encoded by WP_000177948.1 or BB93_RS21625.

Arachidonic acid metabolism
- 5(S)-HPETE(1-) + 2 Reduced glutathione → 5(S)-HETE + Oxidized glutathione + H2O in the cytosol. Glutathione Peroxidase (EC 1.11.1.9), encoded by WP_001154193.1 or BB93_RS14220.

Bile acid synthesis
- 3a,7a-Dihydroxy-5b-24-oxocholestanoyl-CoA + CoA → chenodeoxycholoyl coenzyme a + Propanoyl-CoA in the cytosol. Propanoyl Coenzyme A C-Acyltransferase cytosolic, encoded by WP_001301800.1 or BB93_RS21635.
- NAD+ + 5beta-cholestane-3alpha,7alpha,26-triol ⇌ H+ + NADH + 3alpha,7alpha-dihydroxy-5beta-cholestan-26-al in the cytosol. Alcohol Dehydrogenase Bile Acid Biosynthesis, encoded by BB93_RS01780 or BB93_RS16525 or BB93_RS05205 or BB93_RS21710 or BB93_RS15270.

Histone phosphorylation
- Protein serine ⇌ [Protein]-D-serine in the cytosol. [Protein]-L-serine epimerase, encoded by WP_000201819.1 or BB93_RS03255.
- ATP + Protein histidine → ADP + H+ + Protein N-pros-phosphohistidine in the cytosol. ATP:protein-L-histidine N(pi)-phosphotransferase, encoded by BB93_RS07365 or WP_000095707.1 or BB93_RS11395.

Limonene and pinene degradation
- cis-2-Methyl-5-isopropylhexa-2,5-dienal + H2O + NAD+ ⇌ cis-2-Methyl-5-isopropylhexa-2,5-dienoic acid + 2 H+ + NADH in the cytosol. cis-2-Methyl-5-isopropylhexa-2,5-dienal dehydrogenase, encoded by BB93_RS06150 or WP_000799956.1.
- H2O + NAD+ + trans-2-Methyl-5-isopropylhexa-2,5-dienal ⇌ 2 H+ + NADH + trans-2-Methyl-5-isopropylhexa-2,5-dienoic acid in the cytosol. trans-2-Methyl-5-isopropylhexa-2,5-dienal dehydrogenase, encoded by WP_000799956.1 or BB93_RS06150.

D-Arginine and D-ornithine metabolism
- Ornithine ⇌ D-ornithinium(1+) in the cytosol. Ornithine racemase, encoded by BB93_RS03860 or BB93_RS11050.

Cyanoamino acid metabolism
- (Z)-Phenylacetaldehyde oxime ⇌ Benzyl cyanide + H2O in the cytosol. (Z)-phenylacetaldehyde-oxime hydro-lyase, encoded by BB93_RS16735 or BB93_RS02810.

CoA catabolism
- H2O + pantetheine → cysteaminium + (R)-Pantothenate in the cytosol. (R)-Pantetheine Amidohydrolase (EC 3.5.1.92), encoded by WP_000368529.1 or BB93_RS14060.
- N-[(R)-pantothenoyl]-L-cysteinate + ATP ⇌ N-((R)-4-Phosphopantothenoyl)-L-cysteine + ADP + H+ in the cytosol. ATP:Pantothenate 4-Phosphotransferase (EC 2.7.1.33), encoded by BB93_RS00930.

Lipoate metabolism
- ATP + Lipoate ⇌ lipoyl-AMP(1-) + Diphosphate in the cytosol. RE1944 (EC 2.3.1.65), encoded by BB93_RS01255.

Isoquinoline alkaloid biosynthesis
- 1,2-Dehydroreticulinium + NADPH ⇌ NADP+ + (R)-Reticuline in the cytosol. (R)-reticuline:NADP+ oxidoreductase, encoded by BB93_RS05640 or WP_001143832.1.
- S-Adenosyl-L-methionine + Phospholipid olefinic fatty acid ⇌ S-Adenosyl-L-homocysteine + H+ + Phospholipid methylene fatty acid in the cytosol. S-Adenosyl-L-methionine:unsaturated-phospholipid methyltransferase, encoded by BB93_RS03915.

Carbon fixation in photosynthetic organisms
- H2O + Sedoheptulose 1,7-bisphosphate → phosphate + Sedoheptulose 7-phosphate in the cytosol. Sedoheptulose 1,7-bisphosphate 1-phosphohydrolase, encoded by BB93_RS12555.

Selenoamino acid metabolism
- H2O + Se-Adenosylselenohomocysteine → Adenosine + Selenohomocysteine in the cytosol. Se-Adenosylselenohomocysteine Hydrolase (EC 3.3.1.1), encoded by WP_000891621.1.
- ATP + H2O + Selenide → AMP + phosphate + Selenophosphate in the cytosol. Selenophosphate Synthase (EC 2.7.9.3), encoded by BB93_RS13950 or WP_000371930.1.